Path2Models BMID000000142315: Toluene degradation
Organism: Geobacter sulfurreducens (strain DL-1 / KN400)
1 reaction and 1 gene.
The model assigns no subsystems; reactions are grouped by the KEGG pathway of their KEGG reaction, so a group may be only a fragment of its pathway. Arrows are two-way because the pipeline did not curate directions.

1. Toluene,NADPH:oxogen oxidoreductase (3-hydroxylating) (MNXR15357_i), EC 1.14.13.-
   H2O + 3-phenylphenol + NADP(+) ⇌ H(+) + dioxygen + NADPH + toluene  (intracellular)
   Genes: KN400_0029